AGORA2 Proteus mirabilis PR03: Zeatin biosynthesis
Organism: Proteus mirabilis PR03
3 reactions and 4 genes.
Reactions are grouped by the subsystem they have in other AGORA2 strains.

reaction | equation | compartment | EC | gene rule | PMID
2IPDPIPT: 2-Isopentenyl-diphosphate:ATP delta2-isopentenyltransferase | ATP + Dimethylallyl diphosphate + H+ <-> Isopentenyladenosine-5-triphosphate + Diphosphate | cytoplasm | - | G420_RS0111785 or WP_004246242.1 | -
ASAL: O-Acetyl-L-serine acetate-lyase (adding N6-substituted adenine) | O-Acetyl-L-serine + trans-Zeatin <-> Acetate + H+ + Lupinate | cytoplasm | - | WP_004244442.1 or WP_004243174.1 | -
IPDPIPT: 2-Isopentenyl-diphosphate:ADP delta2-isopentenyltransferase | ADP + Dimethylallyl diphosphate + H+ <-> Isopnetenyladenosine-5-diphosphate + Diphosphate | cytoplasm | - | G420_RS0111785 or WP_004246242.1 | -

Genes: G420_RS0111785, WP_004246242.1, WP_004244442.1, WP_004243174.1